# Viral life cycle - HIV-1 - Enterobacter cloacae subsp. dissolvens SDM
KEGG pathway enl03250
Organism: Enterobacter cloacae subsp. dissolvens SDM (Prokaryotes > Bacteria > Enterobacteria > Enterobacter)
Genes are placed on KEGG's reference pathway by orthology. The organism may not use every step.
Only part of this genome's gene assignments is listed here.
Class: Genetic Information Processing > Information processing in viruses

Genes:
* A3UG_21060: peptidyl-prolyl cis-trans isomerase A (rotamase A) [K03767; EC 5.2.1.8]
